AGORA 1.03 Lactobacillus helveticus DPC 4571: Terpenoid backbone biosynthesis
Organism: Lactobacillus helveticus DPC 4571
6 reactions and 6 genes.

- Glyceraldehyde 3-phosphate + H+ + pyruvate -> CO2 + 1-deoxy-D-xylulose 5-phosphate in the cytosol. 1-deoxy-D-xylulose 5-phosphate synthase (EC 2.2.1.7), encoded by 405566.17.peg.400 or 405566.17.peg.399 or 405566.17.peg.397 or 405566.17.peg.398.
- 2-trans,6-trans,10-trans-geranylgeranyl diphosphate(3-) + Isopentenyl diphosphate -> all-trans-Pentaprenyl diphosphate + Diphosphate in the cytosol. geranylgeranyltranstransferase (EC 2.5.1.81), encoded by 405566.17.peg.1508.
- Isopentenyl diphosphate + all-trans-Pentaprenyl diphosphate -> all-trans-Hexaprenyl diphosphate + Diphosphate in the cytosol. trans-pentaprenyltranstransferase (EC 2.5.1.-), encoded by 405566.17.peg.1508.
- all-trans-Hexaprenyl diphosphate + Isopentenyl diphosphate -> all-trans-Heptaprenyl diphosphate + Diphosphate in the cytosol. trans-hexaprenyltranstransferase (EC 2.5.1.-), encoded by 405566.17.peg.1508.
- all-trans-Heptaprenyl diphosphate + Isopentenyl diphosphate -> all-trans-Octaprenyl diphosphate + Diphosphate in the cytosol. all-trans-Heptaprenyltransferase, encoded by 405566.17.peg.1508.
- 7 Isopentenyl diphosphate + trans,trans,cis-Geranylgeranyl diphosphate -> 7 Diphosphate + Undecaprenyl diphosphate in the cytosol. di-trans,poly-cis-Decaprenyl-diphosphate:isopentenyl-diphosphate, encoded by 405566.17.peg.1449.

Genes: 405566.17.peg.400, 405566.17.peg.399, 405566.17.peg.397, 405566.17.peg.398, 405566.17.peg.1508, 405566.17.peg.1449